A KEGG organism pathway
Organism: Brachyspira pilosicoli B2904 (Prokaryotes > Bacteria > Spirochaetota > Brachyspira)
Derived from the reference map by orthology, which does not show that the pathway is active here.

[Reaction sequence 1]
Step 1: L-Serine => O-Acetyl-L-serine. L-Serine + Acetyl-CoA <=> O-Acetyl-L-serine + CoA (R00586, EC 2.3.1.30). Catalysed by serine O-acetyltransferase: B2904_orf1549.
Step 2: O-Acetyl-L-serine + Hydrogen sulfide => L-Cysteine. O-Acetyl-L-serine + Hydrogen sulfide <=> L-Cysteine + Acetate (R00897, EC 2.5.1.47). Catalysed by cysteine synthase: B2904_orf1550.

[Further reactions]
- 3'-Phosphoadenylyl sulfate => Adenylyl sulfate. 3'-Phosphoadenylyl sulfate + H2O <=> Adenylyl sulfate + Orthophosphate (R00508, EC 3.1.3.7). Catalysed by bifunctional oligoribonuclease and PAP phosphatase NrnA: B2904_orf1700.
- Thiosulfate => Sulfite. Thiosulfate + Cyanide ion <=> Sulfite + Thiocyanate (R01931, EC 2.8.1.1). Catalysed by thiosulfate sulfurtransferase: B2904_orf1574, B2904_orf711.
- Sulfur => Hydrogen sulfide. Hydrogen sulfide + NAD+ <=> Sulfur + NADH + H+ (R10419, EC 1.8.1.18). Catalysed by CoA-dependent NAD(P)H sulfur oxidoreductase: nox (B2904_orf2348).
- Sulfur => Hydrogen sulfide. Hydrogen sulfide + NADP+ <=> Sulfur + NADPH + H+ (R10438, EC 1.8.1.18). Catalysed by CoA-dependent NAD(P)H sulfur oxidoreductase: nox.
- L-Homoserine => O-Succinyl-L-homoserine. Succinyl-CoA + L-Homoserine <=> CoA + O-Succinyl-L-homoserine (R01777, EC 2.3.1.46). Catalysed by homoserine O-acetyltransferase/O-succinyltransferase: B2904_orf2283.

[Other genes on the map]
- B2904_orf324: aliphatic sulfonates ABC transporter periplasmic protein [K15553]
- tauC (B2904_orf321): taurine ABC transporter permease [K15554]
- B2904_orf322: ABC transporter [K15555; EC 7.6.2.14]

Name of this pathway: Sulfur metabolism - Brachyspira pilosicoli B2904
KEGG pathway bpj00920
Class: Metabolism > Energy metabolism

[Modules complete in this genome]
- Cysteine biosynthesis, serine => cysteine (M00021)
- Sulfur reduction, sulfur => sulfide (M00986)
